One subsystem of 2702.335 (emmamglass/bacterialvaginosis_interactions), a genome-scale metabolic model of Gardnerella vaginalis: 6 reactions and 10 genes.
The model file names no subsystems; reactions are grouped by the subsystem or pathway that their identifiers have in BiGG, VMH, KEGG or MetaCyc, so a group may be only a fragment of its pathway.
The model names genes by KEGG entries, such as tee:Tel_09965. These are probably homologs, not this organism's own genes.

reaction | equation | compartment | EC | gene rule | PMID
Phenylpyruvate keto-enol-isomerase | Phenylpyruvate <-> enol-Phenylpyruvate | cytosol | 5.3.2.1 | tee:Tel_09965 | -
2-phenylacetamide amidohydrolase | 2-Phenylacetamide + H2O + H+ <-> PACT + NH3 | cytosol | 3.5.1.4 | lagg:B0E33_10030 or vei:Veis_0353 | -
Phenylacetate-Coa Ligase | ATP + CoA + PACT -> Phenylacetyl-CoA + PPi + AMP + 2 H+ | cytosol | 6.2.1.30 | dwd:DSCW_47150 or dov:DSCO28_35770 or dba:Dbac_1405 | -
Phenylalanine Transaminase | L-Glutamate + Phenylpyruvate <-> 2-Oxoglutarate + L-Phenylalanine | cytosol | 2.6.1.1, 2.6.1.5, 2.6.1.57 | gva:HMPREF0424_1220 or gva:HMPREF0424_0235 | -
Acetaldehyde Dehydrogenase (Acetylating) | Acetaldehyde + NAD + CoA <-> NADH + Acetyl-CoA + H+ | cytosol | 1.2.1.10 | gva:HMPREF0424_0254 | -
N-Benzoylglycine amidohydrolase | Hippurate + H2O <-> Glycine + Benzoate | cytosol | 3.5.1.32 | bstg:WT74_21855 | -

Subsystem: Phenylalanine metabolism